D-phenylglycine degradation in an organism or community that the file does not name
Subsystem of Oscillatoria-nigro-viridis (paromita98/RECONSTRUCTION-OF-GENOME-SCALE-METABOLIC-MODEL), a genome-scale metabolic model of an organism or community that the file does not name. It holds 6 reactions and 4 genes.

1. 4-hydroxybenzaldehyde:NAD+ oxidoreductase, EC 1.2.1.28
   H2O + NAD + p-Hydroxybenzaldehyde ⇌ 2 H+ + NADH + 4-Hydroxybenzoate  (cytosol)
   Genes: NC_019729_1_3263747_3262245

2. Benzaldehyde:NAD+ oxidoreductase, EC 1.2.1.29
   H2O + NAD + Benzaldehyde ⇌ 2 H+ + NADH + Benzoate  (cytosol)
   Genes: NC_019729_1_3263756_3262269

3. p-Methylbenzaldehyde:NADP+ oxidoreductase, EC 1.2.1.7
   H2O + NADP + p-Tolualdehyde ⇌ 2 H+ + NADPH + Toluate  (cytosol)
   Genes: NC_019729_1_153372_151996 or NC_019729_1_6496463_6495195

4. rxn03934, EC 1.2.1.7
   H2O + NADP + o-Tolualdehyde ⇌ 2 H+ + NADPH + o-Toluate  (cytosol)
   Genes: NC_019729_1_153372_151996 or NC_019729_1_6496463_6495195

5. rxn03935, EC 1.2.1.7
   H2O + NADP + m-Tolualdehyde ⇌ 2 H+ + NADPH + m-toluate  (cytosol)
   Genes: NC_019729_1_153372_151996 or NC_019729_1_6496463_6495195

6. 3-hydroxybenzaldehyde:NAD+ oxidoreductase, EC 1.2.1.28
   H2O + NAD + 3-Hydroxybenzaldehyde ⇌ 2 H+ + NADH + 3-Hydroxybenzoate  (cytosol)
   Genes: NC_019729_1_3263747_3262245

Genes: NC_019729_1_3263747_3262245, NC_019729_1_3263756_3262269, NC_019729_1_153372_151996, NC_019729_1_6496463_6495195